One subsystem of v4.1.2 (Halion1/dFBA-Y.lipo), a genome-scale metabolic model of Yarrowia lipolytica: 19 reactions and 12 genes.

1. aldehyde dehydrogenase (3-aminopropanal, NAD), EC 1.2.1.3
   H2O + NAD + 3-aminopropanal -> beta-alanine + 2 H+ + NADH  (cytoplasm)
   Genes: YALI0C03025g or YALI0D07942g or YALI0E00264g or YALI0F04444g
   Evidence: PMID 12586697
   Note: Reaction included due to bidirectional BLAST with S. cerevisiae gene, added by getModelFromHomology

2. acetaldehyde dehydrogenase, EC 1.2.1.3
   acetaldehyde + H2O + NAD -> acetate + H+ + NADH  (cytoplasm)
   Genes: YALI0C03025g or YALI0D07942g or YALI0E00264g or YALI0F04444g
   KEGG R00711
   Note: Reaction included due to bidirectional BLAST with S. cerevisiae gene, added by getModelFromHomology

3. 2-aminoadipate transaminase, EC 2.6.1.39, 2.6.1.57, 2.6.1.7
   2-oxoadipic acid + L-glutamate <-> 2-oxoglutarate + L-2-aminoadipate  (cytoplasm)
   Genes: YALI0E08360g or YALI0E20977g or YALI0E28787g
   Evidence: PMID 10714900, 19342587
   KEGG R01939
   Note: Reaction included due to orthology and bidirectional BLAST with S. cerevisiae gene, added by getModelFromHomology

4. aspartate transaminase, EC 2.6.1.1
   2-oxoglutarate + L-aspartate <-> L-glutamate + oxaloacetate  (cytoplasm)
   Genes: YALI0B02178g or YALI0F29337g
   Evidence: PMID 1859361
   KEGG R00355
   Note: Reaction included due to bidirectional BLAST with S. cerevisiae gene, added by getModelFromHomology

5. histidinol-phosphate transaminase, EC 2.6.1.9
   3-(imidazol-4-yl)-2-oxopropyl dihydrogen phosphate + L-glutamate -> 2-oxoglutarate + L-histidinol phosphate  (cytoplasm)
   Genes: YALI0E01254g
   KEGG R03243
   Note: Reaction included due to orthology and bidirectional BLAST with S. cerevisiae gene, added by getModelFromHomology

6. L-erythro-4-hydroxyglutamate:2-oxoglutarate aminotransferase, EC 2.6.1.1
   2-oxoglutarate + erythro-4-hydroxy-L-glutamic acid -> L-glutamate + 4-hydroxy-2-oxoglutarate  (cytoplasm)
   Genes: YALI0B02178g or YALI0F29337g
   Note: Reaction included due to bidirectional BLAST with S. cerevisiae gene, added by getModelFromHomology

7. phenylalanine transaminase, EC 2.6.1.39, 2.6.1.57
   2-oxoglutarate + L-phenylalanine <-> keto-phenylpyruvate + L-glutamate  (cytoplasm)
   Genes: YALI0E20977g
   Evidence: PMID 9491082, 9491083
   KEGG R00694
   Note: Reaction included due to orthology and bidirectional BLAST with S. cerevisiae gene, added by getModelFromHomology

8. phenylpyruvate decarboxylase, EC 4.1.1.43
   H+ + keto-phenylpyruvate -> CO2 + phenylacetaldehyde  (cytoplasm)
   Genes: YALI0D06930g
   Evidence: PMID 12902239
   KEGG R01377
   Note: Reaction included due to orthology with S. cerevisiae gene, added by getModelFromHomology

9. aldehyde dehydrogenase (phenylacetaldehyde, NAD), EC 1.2.1.3
   H2O + NAD + phenylacetaldehyde -> 2 H+ + NADH + phenylacetic acid  (cytoplasm)
   Genes: YALI0C03025g or YALI0D07942g or YALI0E00264g or YALI0F04444g
   Evidence: PMID 8801420
   KEGG R02536
   Note: Reaction included due to bidirectional BLAST with S. cerevisiae gene, added by getModelFromHomology

10. phenylalanine transaminase, EC 2.6.1.57, 2.6.1.7
   L-phenylalanine + pyruvate <-> keto-phenylpyruvate + L-alanine  (cytoplasm)
   Genes: YALI0C05258g
   Evidence: PMID 9491082, 9491083
   KEGG R00694
   Note: Reaction included due to orthology with S. cerevisiae gene, added by getModelFromHomology

11. tryptophan transaminase, EC 2.6.1.57, 2.6.1.7
   keto-phenylpyruvate + L-tryptophan -> indole-3-pyruvate + L-phenylalanine  (cytoplasm)
   Genes: YALI0C05258g
   Evidence: PMID 9491082, 9491083
   KEGG R00684
   Note: Reaction included due to orthology with S. cerevisiae gene, added by getModelFromHomology

12. tyrosine transaminase, EC 2.6.1.57, 2.6.1.7
   3-(4-hydroxyphenyl)pyruvate + L-alanine <-> L-tyrosine + pyruvate  (cytoplasm)
   Genes: YALI0C05258g
   Evidence: PMID 9491082, 9491083
   KEGG R00734
   Note: Reaction included due to orthology with S. cerevisiae gene, added by getModelFromHomology

13. tyrosine transaminase, EC 2.6.1.39, 2.6.1.57
   3-(4-hydroxyphenyl)pyruvate + L-glutamate <-> 2-oxoglutarate + L-tyrosine  (cytoplasm)
   Genes: YALI0E20977g
   Evidence: PMID 9491082, 9491083
   KEGG R00734
   Note: Reaction included due to orthology and bidirectional BLAST with S. cerevisiae gene, added by getModelFromHomology

14. tryptophan transaminase, EC 2.6.1.39, 2.6.1.57
   2-oxoglutarate + L-tryptophan -> indole-3-pyruvate + L-glutamate  (cytoplasm)
   Genes: YALI0E20977g
   Evidence: PMID 9491082, 9491083
   KEGG R00684
   Note: Reaction included due to orthology and bidirectional BLAST with S. cerevisiae gene, added by getModelFromHomology

15. aspartate transaminase, EC 2.6.1.1
   L-glutamate + oxaloacetate -> 2-oxoglutarate + L-aspartate  (mitochondrion)
   Genes: YALI0B02178g or YALI0F29337g
   Evidence: PMID 1482685
   KEGG R00355
   Note: Reaction included due to orthology with S. cerevisiae gene

16. L-erythro-4-hydroxyglutamate:2-oxoglutarate aminotransferase, EC 2.6.1.1
   2-oxoglutarate + erythro-4-hydroxy-L-glutamic acid -> L-glutamate + 4-hydroxy-2-oxoglutarate  (mitochondrion)
   Genes: YALI0B02178g or YALI0F29337g
   Note: Reaction included due to orthology with S. cerevisiae gene

17. aspartate transaminase, EC 2.6.1.1
   2-oxoglutarate + L-aspartate <-> L-glutamate + oxaloacetate  (peroxisome)
   Genes: YALI0B02178g or YALI0F29337g
   Evidence: PMID 9288922
   KEGG R00355
   Note: Reaction included due to bidirectional BLAST with S. cerevisiae gene, added by getModelFromHomology

18. tyrosine transaminase, EC 2.6.1.1
   3-(4-hydroxyphenyl)pyruvate + L-glutamate -> 2-oxoglutarate + L-tyrosine  (peroxisome)
   Genes: YALI0B02178g or YALI0F29337g
   KEGG R00734
   Note: Reaction included due to bidirectional BLAST with S. cerevisiae gene, added by getModelFromHomology

19. L-erythro-4-hydroxyglutamate:2-oxoglutarate aminotransferase, EC 2.6.1.1
   2-oxoglutarate + erythro-4-hydroxy-L-glutamic acid -> 4-hydroxy-2-oxoglutarate + L-glutamate  (peroxisome)
   Genes: YALI0B02178g or YALI0F29337g
   Note: Reaction included due to bidirectional BLAST with S. cerevisiae gene, added by getModelFromHomology

Subsystem: Phenylalanine metabolism